One subsystem of NT5074 (franciscozorrilla/melanie_screen_GEMs), a genome-scale metabolic model of an organism or community that the file does not name: 3 reactions and 1 gene.
The model file names no subsystems; reactions are grouped by the subsystem or pathway that their identifiers have in BiGG, VMH, KEGG or MetaCyc, so a group may be only a fragment of its pathway.

1. AICART2, EC 6.3.4.23
   5-Amino-1-(5-Phospho-D-ribosyl)imidazole-4-carboxamide + ATP + Formate => ADP + 5-Formamido-1-(5-phospho-D-ribosyl)imidazole-4-carboxamide + Phosphate  (cytosol)

2. Deoxyadenosine kinase, EC 2.7.1.76
   ATP + Deoxyadenosine => ADP + DAMP + H+  (cytosol)

3. Nucleoside diphosphate kinase  ATPIDP, EC 2.7.4.6
   ATP + IDP => ADP + ITP  (cytosol)
   Genes: NZ_CP050956_1_4148

Subsystem: Purine metabolism